Mycobacterium tuberculosis H37Rv.seed (wupeng1998/PEAR): Transport
Organism: Mycobacterium tuberculosis
61 reactions and 100 genes.
The model file names no subsystems; reactions are grouped by the subsystem or pathway that their identifiers have in BiGG, VMH, KEGG or MetaCyc, so a group may be only a fragment of its pathway.

reaction | equation | compartment | EC | gene rule | PMID
Transport of dicarboxylates, extracellular | H+ [extracellular] + Fumarate [extracellular] <-> H+ [cytosol] + Fumarate [cytosol] | several | 2.A.56.-.- | NP_216959.1 | -
nitrite transport in via proton symport, reversible | H+ [extracellular] + Nitrite [extracellular] <-> H+ [cytosol] + Nitrite [cytosol] | several | - | NP_216253.1 or NP_214781.1 | -
Nitrate reductase (Menaquinol-8) (periplasm) | 2 H+ [cytosol] + Nitrate [cytosol] + Menaquinol 8 [cytosol] <-> H2O [cytosol] + 2 H+ [extracellular] + Nitrite [cytosol] + Menaquinone 8 [cytosol] | several | - | NP_216847.1 or YP_177669.1 or NP_214766.1 or (NP_215679.1 and NP_215678.1 and NP_215680.1 and (NP_216252.1 or NP_215677.1)) | -
Nitrate reductase cytochrome-c type (2 protons translocated) | 3 H+ [extracellular] + Nitrate [cytosol] + Cytochrome-C-red [cytosol] <-> H2O [cytosol] + Nitrite [cytosol] + Cytochrome-C-ox [cytosol] | several | - | NP_216252.1 or NP_215677.1 or NP_215678.1 or NP_215680.1 or NP_215679.1 or NP_214767.1 or NP_216847.1 or YP_177669.1 or NP_214766.1 | -
hydrogenase (ubiquinone-8: 2 protons) (periplasm) | 2 H+ [cytosol] + H2 [cytosol] + Ubiquinone-8 [cytosol] -> 2 H+ [extracellular] + Ubiquinol-8 [cytosol] | several | 1.18.99.1 | YP_177824.1 | -
Transport of succinate, extracellular | Succinate [extracellular] + H+ [extracellular] <-> Succinate [cytosol] + H+ [cytosol] | several | 2.A.56.-.- | NP_216959.1 | -
Lead (Pb+2) ABC transporter | H2O [cytosol] + ATP [cytosol] + Pb [cytosol] -> ADP [cytosol] + Phosphate [cytosol] + H+ [cytosol] + Pb [extracellular] | several | - | NP_218260.1 or NP_215985.1 or NP_214617.1 or NP_214606.1 or NP_216508.1 or NP_215484.3 | -
glycine transport in/out via proton symport | Glycine [extracellular] + H+ [extracellular] <-> Glycine [cytosol] + H+ [cytosol] | several | 2.A.3.1.- | NP_216220.1 | -
phosphate ABC transporter permease protein | PPi [cytosol] + H+ [cytosol] -> PPi [extracellular] + H+ [extracellular] | several | - | NP_215059.1 or NP_216797.1 | -
Cadmium-translocating P-type ATPase | H2O [cytosol] + ATP [cytosol] + Cd2+ [cytosol] -> ADP [cytosol] + Phosphate [cytosol] + H+ [cytosol] + Cd2+ [extracellular] | several | 3.6.3.3, 3.6.3.46, 3.A.3.-.- | NP_218260.1 or NP_215985.1 or NP_214617.1 or NP_214606.1 or NP_216508.1 or NP_215484.3 | -
ATP phosphohydrolase (glycerol-3-phosphate-importing) | H2O [cytosol] + ATP [cytosol] + Glycerol-3-phosphate [extracellular] -> ADP [cytosol] + Phosphate [cytosol] + H+ [cytosol] + Glycerol-3-phosphate [cytosol] | several | 3.6.3.20, 7.6.2.j | NP_217349.1 or NP_217348.1 or NP_217350.1 or NP_217351.1 | -
calcium transport in/out via proton antiporter | Ca2+ [cytosol] + H+ [extracellular] <-> Ca2+ [extracellular] + H+ [cytosol] | several | 2.A.19.-.- | NP_216123.1 | -
NAD(P) transhydrogenase (periplasm) | NADH [cytosol] + NADP [cytosol] + 2 H+ [extracellular] <-> NAD [cytosol] + NADPH [cytosol] + 2 H+ [cytosol] | several | 1.6.1.1 | NP_214669.1 or NP_214671.1 or NP_214670.1 or NP_217229.1 | -
oligopeptide-transporting ATPase | H2O [cytosol] + ATP [cytosol] + Cys-Gly [extracellular] -> ADP [cytosol] + Phosphate [cytosol] + H+ [cytosol] + Cys-Gly [cytosol] | several | 3.6.3.23, 3.A.1.5.- | NP_218182.1 or NP_218180.1 or NP_218183.1 or NP_218181.1 | -
Ammonia transport via diffusion | NH3 [extracellular] <-> NH3 [cytosol] | several | - | NP_217436.1 | -
nickel transport via ABC system | H2O [cytosol] + ATP [cytosol] + Ni2+ [extracellular] -> ADP [cytosol] + Phosphate [cytosol] + H+ [cytosol] + Ni2+ [cytosol] | several | 3.6.3.24, 7.2.2.i | NP_217372.1 | -
phosphate-transporting ATPase | H2O [cytosol] + ATP [cytosol] + Phosphate [extracellular] -> ADP [cytosol] + 2 Phosphate [cytosol] + H+ [cytosol] | several | 3.6.3.27, 3.A.1.7.-, 7.3.2.1 | NP_215448.1 or NP_215335.1 or NP_217877.1 or NP_214587.1 or NP_217080.1 or NP_217557.1 or NP_215445.2 or NP_215451.1 or NP_215444.1 or YP_177771.1 or YP_177768.1 or YP_177770.1 or YP_177769.1 | -
Proline-specific permease | H+ [extracellular] + GABA [extracellular] <-> H+ [cytosol] + GABA [cytosol] | several | - | YP_177734.1 | -
cytochrome oxidase bo3 (ubiquinol-8: 2.5 protons) | 0.5 O2 [cytosol] + 2.5 H+ [cytosol] + Ubiquinol-8 [cytosol] -> H2O [cytosol] + 2.5 H+ [extracellular] + Ubiquinone-8 [cytosol] | several | - | NP_217833.1 or (NP_216711.1 and NP_216712.1) or (NP_216138.1 and YP_177824.1) | -
zinc transport via ABC system | H2O [cytosol] + ATP [cytosol] + Zn2+ [extracellular] -> ADP [cytosol] + Phosphate [cytosol] + Zn2+ [cytosol] + H+ [cytosol] | several | 3.A.1.15.-, 7.2.2.s | NP_216575.1 or NP_216576.1 | -
D-serine transport via proton symport | H+ [extracellular] + D-Serine [extracellular] <-> H+ [cytosol] + D-Serine [cytosol] | several | 2.A.3.1.- | NP_216220.1 | -
SERt2 | L-Serine [extracellular] + H+ [extracellular] <-> L-Serine [cytosol] + H+ [cytosol] | several | 2.A.42.-.- | NP_216220.1 | -
Gly-Cys ABC transporters | H2O [cytosol] + ATP [cytosol] + Gly-Cys [extracellular] -> ADP [cytosol] + Phosphate [cytosol] + H+ [cytosol] + Gly-Cys [cytosol] | several | 3.A.1.5.- | NP_215797.1 or NP_215797.1 | -
NADH dehydrogenase (ubiquinone-8 & 3.5 protons) | NADH [cytosol] + 4.5 H+ [cytosol] + Ubiquinone-8 [cytosol] <-> NAD [cytosol] + 3.5 H+ [extracellular] + Ubiquinol-8 [cytosol] | several | 1.6.5.3 | NP_217663.1 and NP_217673.1 and NP_217661.1 and NP_217668.1 and NP_217664.1 and NP_217666.1 and NP_217662.1 and NP_217670.1 and NP_217671.1 and NP_217674.1 and NP_217669.1 and NP_217665.1 and NP_217672.1 and NP_217667.1 | -
L-asparagine transport in via proton symport | H+ [extracellular] + L-Asparagine [extracellular] <-> H+ [cytosol] + L-Asparagine [cytosol] | several | - | YP_177718.1 or YP_177863.1 | -
D-alanine transport via proton symport | H+ [extracellular] + D-Alanine [extracellular] <-> H+ [cytosol] + D-Alanine [cytosol] | several | 2.A.3.1.- | NP_216220.1 or NP_216220.1 | -
K(+)-importing ATPase | H2O [cytosol] + ATP [cytosol] + K+ [extracellular] -> ADP [cytosol] + Phosphate [cytosol] + H+ [cytosol] + K+ [cytosol] | several | 3.6.3.10, 3.6.3.12, 7.2.2.d | NP_215547.1 or NP_215545.1 or NP_215546.1 | -
Maltose-ABC transport | H2O [cytosol] + ATP [cytosol] + Maltose [extracellular] -> ADP [cytosol] + Phosphate [cytosol] + H+ [cytosol] + Maltose [cytosol] | several | 3.6.3.18, 3.6.3.19, 3.A.1.1.- | NP_215752.1 or NP_216832.1 or YP_177866.1 or NP_215753.1 or NP_215751.1 | -
Inorganic phosphate transporter | Phosphate [cytosol] + H+ [cytosol] -> Phosphate [extracellular] + H+ [extracellular] | several | 2.A.20.-.- | NP_215059.1 or NP_216797.1 | -
sulfate-transporting ATPase | H2O [cytosol] + ATP [cytosol] + Sulfate [extracellular] -> ADP [cytosol] + Phosphate [cytosol] + Sulfate [cytosol] + H+ [cytosol] | several | 3.6.3.25 | NP_216915.1 and NP_216914.1 and YP_177879.1 and NP_216916.1 | -
sulfate transport in via proton symport | Sulfate [extracellular] + H+ [extracellular] <-> Sulfate [cytosol] + H+ [cytosol] | several | 2.A.53.-.- | NP_216223.1 | -
Proton sodium antiport | H+ [cytosol] + Na+ [extracellular] <-> H+ [extracellular] + Na+ [cytosol] | several | - | NP_216803.1 or NP_216803.1 | -
manganese transport in via proton symport | Mn2+ [extracellular] + H+ [extracellular] -> Mn2+ [cytosol] + H+ [cytosol] | several | 2.A.55.-.- | YP_177767.1 | -
cobalt (Co+2) transport via diffusion (extracellular to periplasm) | Co2+ [cytosol] <-> Co2+ [extracellular] | several | - | NP_215755.1 | -
Mercury (Hg+2) ABC transporter (periplasm) | H2O [cytosol] + ATP [cytosol] + Hg2+ [cytosol] -> ADP [cytosol] + Phosphate [cytosol] + H+ [cytosol] + Hg2+ [extracellular] | several | - | NP_218260.1 or NP_215985.1 or NP_214617.1 or NP_214606.1 or NP_216508.1 or NP_215484.3 | -
D-malate transport in via proton symport | H+ [extracellular] + D-Malate [extracellular] <-> H+ [cytosol] + D-Malate [cytosol] | several | - | NP_216959.1 | -
Fe(III)dicitrate-ABC transport | H2O [cytosol] + ATP [cytosol] + Fe(III)dicitrate [extracellular] -> ADP [cytosol] + Phosphate [cytosol] + H+ [cytosol] + Fe(III)dicitrate [cytosol] | several | 3.6.3.34, 7.2.2.r | NP_217560.1 | -
nitrate transport in via proton symport | H+ [extracellular] + Nitrate [extracellular] <-> H+ [cytosol] + Nitrate [cytosol] | several | - | NP_216253.1 or NP_214775.1 or NP_216845.1 or NP_214781.1 | -
Nitrate reductase (Ubiquinol-8) (periplasm) | 2 H+ [cytosol] + Nitrate [cytosol] + Ubiquinol-8 [cytosol] -> H2O [cytosol] + 2 H+ [extracellular] + Nitrite [cytosol] + Ubiquinone-8 [cytosol] | several | 1.7.99.4 | NP_216847.1 or YP_177669.1 or (NP_215679.1 and NP_215678.1 and NP_215680.1 and (NP_216252.1 or NP_215677.1)) | -
cytochrome oxidase bd (menaquinol-8: 2 protons) (periplasm) | 0.5 O2 [cytosol] + 2 H+ [cytosol] + Menaquinol 8 [cytosol] -> H2O [cytosol] + 2 H+ [extracellular] + Menaquinone 8 [cytosol] | several | - | YP_177824.1 or NP_216712.1 or NP_216711.1 or NP_216138.1 or NP_217833.1 | -
cytochrome-c oxidase (H+/e- = 2) | 0.5 O2 [cytosol] + 6 H+ [cytosol] + 2 Cytochrome c2+ [cytosol] -> H2O [cytosol] + 4 H+ [extracellular] + 2 Cytochrome c3+ [cytosol] | several | 1.9.3.1 | NP_217559.1 and NP_216716.1 and NP_216709.1 | -
thiosulfate transport via ABC system | H2O [cytosol] + ATP [cytosol] + H2S2O3 [extracellular] -> ADP [cytosol] + Phosphate [cytosol] + H+ [cytosol] + H2S2O3 [cytosol] | several | 3.6.3.25, 7.3.2.d | NP_216916.1 or YP_177879.1 | -
choline transport via proton symport (periplasm) | H+ [extracellular] + Choline [extracellular] <-> H+ [cytosol] + Choline [cytosol] | several | - | NP_215432.1 | -
ATP phosphohydrolase (polar-amino-acid-importing) | H2O [cytosol] + ATP [cytosol] + L-Glutamine [extracellular] -> ADP [cytosol] + Phosphate [cytosol] + L-Glutamine [cytosol] + H+ [cytosol] | several | 3.6.3.21, 7.4.2.1 | NP_214925.1 | -
Potassium uptake | K+ [extracellular] <-> K+ [cytosol] | several | 1.A.1.-.- | NP_217620.1 | -
D-alanyl-D-alanine (DalaDala) transport via ABC system (periplasm) | H2O [cytosol] + ATP [cytosol] + Ala-Ala [extracellular] -> ADP [cytosol] + Phosphate [cytosol] + H+ [cytosol] + Ala-Ala [cytosol] | several | 3.6.3.23 | NP_218182.1 or NP_218180.1 or NP_218183.1 or NP_218181.1 | -
H2Ot5 | H2O [cytosol] -> H2O [extracellular] | several | - | - | -
ATP phosphohydrolase (ferric-ion-transporting) | H2O [cytosol] + ATP [cytosol] + fe3 [extracellular] -> ADP [cytosol] + Phosphate [cytosol] + H+ [cytosol] + fe3 [cytosol] | several | 3.6.3.30, 7.2.2.e | - | -
O2 transport via diffusion | O2 [extracellular] <-> O2 [cytosol] | several | - | - | -
Methanol diffusion | Methanol [extracellular] <-> Methanol [cytosol] | several | - | - | -
CO2 transporter via diffusion | CO2 [extracellular] <-> CO2 [cytosol] | several | - | - | -
TRANS-RXNBWI-115525 | H+ [cytosol] + fe3 [extracellular] -> H+ [extracellular] + fe3 [cytosol] | several | - | - | -
Transport of Fe2+ | H+ [extracellular] + Fe2+ [extracellular] -> H+ [cytosol] + Fe2+ [cytosol] | several | - | - | -
Copper transport via ABC system | H2O [cytosol] + ATP [cytosol] + Cu2+ [extracellular] -> ADP [cytosol] + Phosphate [cytosol] + Cu2+ [cytosol] + H+ [cytosol] | several | - | NP_218260.1 or NP_215985.1 or NP_214617.1 or NP_214606.1 or NP_216508.1 or NP_215484.3 | -
Copper-transporting ATPase | H2O [cytosol] + ATP [cytosol] + Cu2+ [cytosol] -> ADP [cytosol] + Phosphate [cytosol] + Cu2+ [extracellular] + H+ [cytosol] | several | 3.6.3.-, 3.6.3.4, 3.A.3.-.- | NP_218260.1 or NP_215985.1 or NP_214617.1 or NP_214606.1 or NP_216508.1 or NP_215484.3 | -
chloride (Cl-1) transport via diffusion (extracellular to periplasm) | Cl- [cytosol] <-> Cl- [extracellular] | several | - | NP_214657.1 or NP_214657.1 | -
Chloride/proton antiport | H+ [cytosol] + 2 Cl- [extracellular] -> H+ [extracellular] + 2 Cl- [cytosol] | several | - | - | -
magnesium transport in/out via permease (no H+) | Mg [cytosol] <-> Mg [extracellular] | several | 1.A.35.-.- | NP_215755.1 | -
Mg2+-importing ATPase | H2O [cytosol] + ATP [cytosol] + Mg [extracellular] -> ADP [cytosol] + Phosphate [cytosol] + H+ [cytosol] + Mg [cytosol] | several | 3.6.3.2, 7.2.2.m | - | -
cytochrome-aa oxidase (2 protons translocated) | cytochrome-aa-red [cytosol] + 0.5 O2 [cytosol] + 4 H+ [cytosol] -> cytochrome-aa-ox [cytosol] + H2O [cytosol] + 2 H+ [extracellular] | several | - | - | -
cytochrome-aa reductase (menaquinol: 2 protons) | Menaquinol 8 [cytosol] + cytochrome-aa-ox [cytosol] -> 2 H+ [extracellular] + Menaquinone 8 [cytosol] + cytochrome-aa-red [cytosol] | several | - | - | -